# Fructose and mannose metabolism - Sphingobacterium sp. CZ-2
KEGG pathway sphz00051
Organism: Sphingobacterium sp. CZ-2 (Prokaryotes > Bacteria > Bacteroidota > Sphingobacterium)
Projected from a reference pathway through KEGG orthologs, so not all of it need apply to this organism.
Class: Metabolism > Carbohydrate metabolism

[GDP-L-Fuc biosynthesis, GDP-Man => GDP-L-Fuc (module M01016, complete in this genome)]
Step 1: GDP-mannose => GDP-4-dehydro-6-deoxy-D-mannose. GDP-mannose <=> GDP-4-dehydro-6-deoxy-D-mannose + H2O (R00888, EC 4.2.1.47). Catalysed by GDPmannose 4,6-dehydratase: gmd (E3D81_02540).
Step 2: GDP-4-dehydro-6-deoxy-D-mannose => GDP-L-fucose. GDP-L-fucose + NADP+ <=> GDP-4-dehydro-6-deoxy-D-mannose + NADPH + H+ (R05692, EC 1.1.1.271). Catalysed by GDP-L-fucose synthase: E3D81_01090.

[GDP-Man biosynthesis, Fru-6P => GDP-Man (module M01000, complete in this genome)]
Step 1: D-Fructose 6-phosphate <=> D-Mannose 6-phosphate. D-Mannose 6-phosphate <=> D-Fructose 6-phosphate (R00772, EC 5.3.1.8). Catalysed by mannose-6-phosphate isomerase: E3D81_09660.
Step 2: D-Mannose 6-phosphate <=> D-Mannose 1-phosphate (R01818, EC 5.4.2.8). Catalysed by phosphomannomutase: glmM (E3D81_06940).
Step 3: D-Mannose 1-phosphate => GDP-mannose. GTP + D-Mannose 1-phosphate <=> Diphosphate + GDP-mannose (R00885, EC 2.7.7.13). Catalysed by mannose-1-phosphate guanylyltransferase: E3D81_16100.

[Further reactions]
D-Fructose 6-phosphate => D-Fructose 1,6-bisphosphate. ATP + D-Fructose 6-phosphate <=> ADP + D-Fructose 1,6-bisphosphate (R00756, EC 2.7.1.11). Catalysed by 6-phosphofructokinase 1: pfkA (E3D81_01030), pfkA (E3D81_06725).
D-Fructose 1,6-bisphosphate => D-Fructose 6-phosphate. D-Fructose 1,6-bisphosphate + H2O <=> D-Fructose 6-phosphate + Orthophosphate (R00762, EC 3.1.3.11). Catalysed by fructose-1,6-bisphosphatase I: E3D81_12190.
D-Fructose 1,6-bisphosphate <=> D-Glyceraldehyde 3-phosphate. D-Fructose 1,6-bisphosphate <=> Glycerone phosphate + D-Glyceraldehyde 3-phosphate (R01068, EC 4.1.2.13). Catalysed by fructose-bisphosphate aldolase, class II: fbaA (E3D81_13405).
D-Glyceraldehyde 3-phosphate <=> Glycerone phosphate (R01015, EC 5.3.1.1). Catalysed by triosephosphate isomerase (TIM): E3D81_04915.
D-Fructose 1-phosphate <=> Glycerone phosphate + D-Glyceraldehyde (R02568, EC 4.1.2.13). Catalysed by fructose-bisphosphate aldolase, class II: fbaA.
L-Fucose <=> L-Fuculose (R03163, EC 5.3.1.25, 5.3.1.3). Catalysed by L-fucose/D-arabinose isomerase: E3D81_06090.
D-Allose 6-phosphate <=> D-Allulose 6-phosphate (R09030, EC 5.3.1.6). Catalysed by ribose 5-phosphate isomerase B: rpiB (E3D81_09135).
L-Fucono-1,5-lactone => L-Fuconate. L-Fucono-1,5-lactone + H2O <=> L-Fuconate (R10689, EC 3.1.1.120). Catalysed by L-fucono-1,5-lactonase: E3D81_06110.
beta-L-Fucopyranose => L-Fucono-1,5-lactone. beta-L-Fucopyranose + NADP+ <=> L-Fucono-1,5-lactone + NADPH + H+ (R13105, EC 1.1.1.435). Catalysed by L-fucose dehydrogenase: E3D81_06105.

[Other genes on the map]
E3D81_06130: L-rhamnose mutarotase [K29028; EC 5.1.3.29]

[Compounds on the reference map, across all species]
D-Fructose 6-phosphate; D-Fructose; GDP-mannose; Glycerone phosphate; D-Glyceraldehyde 3-phosphate; D-Mannose; (S)-Lactate; L-Sorbose; alpha-D-Glucose; D-Mannose 6-phosphate; GDP-L-fucose; D-Fructose 1,6-bisphosphate; Mannitol; (S)-Lactaldehyde; Mannan; L-Rhamnose; D-Glyceraldehyde; D-Mannose 1-phosphate; D-Mannitol 1-phosphate; beta-D-Fructose 2,6-bisphosphate; D-Sorbitol; L-Rhamnulose; GDP-D-mannuronate; L-Fucose; D-Fructose 1-phosphate; Sorbitol 6-phosphate; L-Fuculose 1-phosphate; L-Rhamnulose 1-phosphate; GDP-4-dehydro-6-deoxy-D-mannose; Fructan; D-Allose; L-Fuconate; L-Fuculose; (Alginate)n; L-Rhamnonate; L-Rhamnofuranose; 1,4-beta-D-Mannan; Sorbose 1-phosphate; D-Allose 6-phosphate; GDP-6-deoxy-D-talose; L-Fucose 1-phosphate; L-Rhamnono-1,4-lactone; GDP-6-deoxy-D-mannose; beta-D-Fructose 2-phosphate; 2-Dehydro-3-deoxy-L-fuconate; 2-Dehydro-3-deoxy-L-rhamnonate; (beta-D-Mannuronate)n; Oligouronide with 4-deoxy-alpha-L-erythro-hex-4-enopyranuronosyl group; ADP-mannose; 2-(alpha-D-Mannosyl)-3-phosphoglycerate; 2-O-(alpha-D-Mannosyl)-D-glycerate; L-Fucono-1,5-lactone; D-Allulose 6-phosphate; 2,4-Diketo-3-deoxy-L-fuconate; beta-L-Fucopyranose

[Modules complete in this genome]
GDP-L-Fuc biosynthesis, GDP-Man => GDP-L-Fuc (M01016)
GDP-Man biosynthesis, Fru-6P => GDP-Man (M01000)

[Related pathways]
Glycolysis / Gluconeogenesis; Galactose metabolism; Ascorbate and aldarate metabolism; Amino sugar and nucleotide sugar metabolism; Pyruvate metabolism
